AGORA2 Escherichia coli O104 H4 str Ec11 5603, a genome-scale metabolic model of Escherichia coli O104 H4 str Ec11 5603: subsystems with one or two reactions

- (Hydroxymethylphenyl)succinyl-CoA + NAD+ ⇌ Benzoylsuccinyl-CoA + H+ + NADH in the cytosol. (3S)-3-Hydroxyacyl-CoA:NAD+ oxidoreductase, encoded by BAE71_RS15945 or BAE71_RS24685.
- 4-Methylmuconolactone ⇌ 3-Methylmuconolactone in the cytosol. 4-Carboxymethyl-4-methylbut-2-en-1,4-olide methylmutase, encoded by WP_001295318.1.
Subsystem: Toluene degradation

- 3-hydroxypropanoyl-CoA(4-) ⇌ H2O + acryloyl-CoA(4-) in the cytosol. 3-Hydroxypropionyl-CoA hydro-lyase, encoded by (BAE71_RS15945 or BAE71_RS24685) or (BAE71_RS12965 or WP_001069467.1).
Subsystem: Carbon fixation pathways in prokaryotes

- 2-Aminobut-2-enoate + H2O ⇌ 2-Oxobutanoate + Ammonium in the cytosol. 2-Aminobut-2-enoate aminohydrolase (spontaneous), encoded by BAE71_RS13640.
Subsystem: Glycine, serine and threonine metabolism

- Acyl coenzyme A + 1-Alkenylglycerophosphocholine ⇌ Choline plasmalogen + CoA + H+ in the cytosol. Acyl-CoA:1-O-alk-1-enyl-glycero-3-phosphocholine 2-O-acyltransferase, encoded by WP_001213855.1.
Subsystem: Ether lipid metabolism

- Biuret + H2O ⇌ Allophanate + Ammonium in the cytosol. biuret amidohydrolase, encoded by BAE71_RS21315 or WP_000114984.1.
- Biuret + H2O + H+ ⇌ CO2 + Ammonium + Urea in the cytosol. Biuret amidohydrolase, encoded by WP_000114984.1 or BAE71_RS21315.
Subsystem: Atrazine degradation

- Benzamide [extracellular space] ⇌ Benzamide [periplasm]. Benzamide diffusion extracellular to periplasm, no gene assigned.
Subsystem: Transport, extracellular

- (3S)-Citryl-CoA ⇌ Acetyl-CoA + H+ + Oxaloacetate in the cytosol. (3S)-citryl-CoA oxaloacetate-lyase (acetyl-CoA-forming), encoded by WP_000478702.1 or BAE71_RS08425.
Subsystem: C5-branched dibasic acid metabolism

- 2 Ferrocytochrome C + Hydrogen peroxide + 2 H+ → 2 Ferricytochrome c + 2 H2O in the cytosol. Cytochrome c peroxidase (EC 1.11.1.5), encoded by WP_000784821.1.
- H2O + Diphosphate → H+ + 2 phosphate in the cytosol. Inorganic Diphosphatase (EC 3.6.1.1), encoded by BAE71_RS00630 or WP_000055072.1.
Subsystem: Oxidative phosphorylation

- H2O + Isochorismate → 2,3-Dihydro-2,3-dihydroxybenzoate + Pyruvate in the cytosol. isochorismatase (EC 3.3.2.1), encoded by BAE71_RS04660 or WP_001007142.1.
- 2,3-Dihydro-2,3-dihydroxybenzoate + NAD+ ⇌ 2,3-Dihydroxybenzoate + H+ + NADH in the cytosol. 2,3-dihydro-2,3-dihydroxybenzoate dehydrogenase (EC 1.3.1.28), encoded by BAE71_RS04665.
Subsystem: Biosynthesis of siderophore group nonribosomal peptides

- CDP-4-dehydro-3-6-dideoxy-D-glucose + H2O + NAD+ ⇌ CDP-4-dehydro-6-deoxy-D-glucose + H+ + NADH in the cytosol. CDP-4-dehydro-3,6-dideoxy-D-glucose:NAD+ 3-oxydoreductase, encoded by WP_000667068.1.
- CDP-4-dehydro-3-6-dideoxy-D-glucose + H2O + NADP+ ⇌ CDP-4-dehydro-6-deoxy-D-glucose + H+ + NADPH in the cytosol. CDP-4-dehydro-3,6-dideoxy-D-glucose:NADP+ 3-oxydoreductase, encoded by WP_000667068.1.
Subsystem: Polyketide sugar unit biosynthesis

- 2,3-Dimethylmalate ⇌ Propionate + Pyruvate in the cytosol. 2,3-Dimethylmalate pyruvate-lyase, encoded by WP_000639996.1.
- Methylitaconate ⇌ 2,3-Dimethylmaleate in the cytosol. Methylitaconate delta2-delta3-isomerase, encoded by WP_000151588.1.
Subsystem: Nicotine degradation

- FAD + H2O + trimethylamine → FADH2 + H+ + Trimethylamine N-oxide in the cytosol. NADH:trimethylamine-N-oxide oxidoreductase, irreversible, encoded by BAE71_RS13410 or BAE71_RS07070.
- 2 H+ + NADH + Trimethylamine N-oxide → H2O + NAD+ + trimethylamine in the cytosol. NADH:trimethylamine-N-oxide oxidorductase, irreversible, encoded by BAE71_RS07070 or BAE71_RS13410.
Subsystem: Primary amine metabolism

- 2-Oxoglutarate + Gibberellin A9 + O2 ⇌ CO2 + Gibberellin A4 + Succinate in the cytosol. (Gibberellin-9),2-oxoglutarate:oxygen oxidoreductase (3beta-hydroxylating), encoded by WP_000004044.1.
- 2-Oxoglutarate + Gibberellin 20 + O2 → CO2 + Gibberellin 1 + Succinate in the cytosol. (Gibberellin-20),2-oxoglutarate:oxygen oxidoreductase (3beta-hydroxylating), encoded by WP_000004044.1.
Subsystem: Diterpenoid biosynthesis

- H2O + Lactulose → D-Fructose + D-Galactose in the cytosol. B-galactosidase (Lactulose), encoded by 1240765.3.4056_12.peg or 1240765.3.704_12.peg.
Subsystem: Heparan sulfate degradation

- L-Glutamyl-tRNA(Glu) + H+ + NADPH → L-Glutamate 1-semialdehyde + NADP+ + tRNA (Glu) in the cytosol. glutamyl-tRNA reductase (EC 1.2.1.70), encoded by BAE71_RS08915 or WP_000173200.1.
- ATP + L-glutamate + tRNA (Glu) → AMP + L-Glutamyl-tRNA(Glu) + Diphosphate in the cytosol. Glutamyl-tRNA synthetase (EC 6.1.1.17), encoded by BAE71_RS16355.
Subsystem: tRNA Charging

- gibberellin A1(1-) + H2O → GA2 + D-Galactose in the cytosol. Beta-Galactosidase (EC 3.2.1.23), encoded by BAE71_RS03495.
Subsystem: Glycosphingolipid metabolism

- 5(S)-HPETE(1-) + 2 Reduced glutathione → 5(S)-HETE + Oxidized glutathione + H2O in the cytosol. Glutathione Peroxidase (EC 1.11.1.9), encoded by WP_001154183.1 or BAE71_RS11935.
Subsystem: Arachidonic acid metabolism

- 3a,7a-Dihydroxy-5b-24-oxocholestanoyl-CoA + CoA → chenodeoxycholoyl coenzyme a + Propanoyl-CoA in the cytosol. Propanoyl Coenzyme A C-Acyltransferase cytosolic, encoded by WP_001386606.1 or BAE71_RS03485.
- NAD+ + 5beta-cholestane-3alpha,7alpha,26-triol ⇌ H+ + NADH + 3alpha,7alpha-dihydroxy-5beta-cholestan-26-al in the cytosol. Alcohol Dehydrogenase Bile Acid Biosynthesis, encoded by BAE71_RS03405 or BAE71_RS00845 or WP_000061766.1 or BAE71_RS09075 or WP_001386983.1 or WP_000737352.1 or BAE71_RS23020 or BAE71_RS24845 or BAE71_RS10490 or BAE71_RS27305.
Subsystem: Bile acid synthesis

- L-cysteate(1-) + H+ → CO2 + Taurine in the cytosol. 3-Sulfoalanine Carboxy-Lyase (EC 4.1.1.15, 4.1.1.29), encoded by WP_000978647.1 or WP_001295380.1.
- L-arginine + Taurine ⇌ Ornithine + Taurocyamine in the cytosol. L-arginine:taurine amidinotransferase, encoded by BAE71_RS01705 or BAE71_RS25240 or WP_000130189.1 or BAE71_RS16640 or BAE71_RS06175.
Subsystem: Taurine and hypotaurine metabolism

- Protein serine ⇌ [Protein]-D-serine in the cytosol. [Protein]-L-serine epimerase, encoded by BAE71_RS25350 or WP_000201827.1.
- ATP + Protein histidine → ADP + H+ + Protein N-pros-phosphohistidine in the cytosol. ATP:protein-L-histidine N(pi)-phosphotransferase, encoded by WP_000095707.1 or BAE71_RS15720 or BAE71_RS20485.
Subsystem: Histone phosphorylation

- cis-2-Methyl-5-isopropylhexa-2,5-dienal + H2O + NAD+ ⇌ cis-2-Methyl-5-isopropylhexa-2,5-dienoic acid + 2 H+ + NADH in the cytosol. cis-2-Methyl-5-isopropylhexa-2,5-dienal dehydrogenase, encoded by WP_001289162.1 or WP_000799956.1 or BAE71_RS22015.
- H2O + NAD+ + trans-2-Methyl-5-isopropylhexa-2,5-dienal ⇌ 2 H+ + NADH + trans-2-Methyl-5-isopropylhexa-2,5-dienoic acid in the cytosol. trans-2-Methyl-5-isopropylhexa-2,5-dienal dehydrogenase, encoded by WP_001289162.1 or BAE71_RS22015 or WP_000799956.1.
Subsystem: Limonene and pinene degradation

- 2-Methylnaphthalene + Fumarate → Naphthyl-2-methyl-succinic acid in the cytosol. Spore photoproduct lyase (EC 4.1.99.-), encoded by WP_001076997.1.
- Naphthyl-2-methyl-succinic acid + Succinyl-CoA ⇌ Naphthyl-2-methyl-succinyl-CoA + Succinate in the cytosol. Acetyl-CoA:acetoacetyl-CoA transferase, alpha subunit (EC 2.8.3.8) (EC 2.8.3.-), encoded by BAE71_RS11845 and BAE71_RS11845.
Subsystem: Naphthalene degradation

- Ornithine ⇌ D-ornithinium(1+) in the cytosol. Ornithine racemase, encoded by BAE71_RS15945 or BAE71_RS24685.
Subsystem: D-Arginine and D-ornithine metabolism

- (Z)-Phenylacetaldehyde oxime ⇌ Benzyl cyanide + H2O in the cytosol. (Z)-phenylacetaldehyde-oxime hydro-lyase, encoded by BAE71_RS08810 or BAE71_RS25790 or WP_000197840.1.
Subsystem: Cyanoamino acid metabolism

- H2O + pantetheine → cysteaminium + (R)-Pantothenate in the cytosol. (R)-Pantetheine Amidohydrolase (EC 3.5.1.92), encoded by WP_000368485.1 or BAE71_RS12380.
- N-[(R)-pantothenoyl]-L-cysteinate + ATP ⇌ N-((R)-4-Phosphopantothenoyl)-L-cysteine + ADP + H+ in the cytosol. ATP:Pantothenate 4-Phosphotransferase (EC 2.7.1.33), encoded by BAE71_RS25370.
Subsystem: CoA catabolism

- ATP + Lipoate ⇌ lipoyl-AMP(1-) + Diphosphate in the cytosol. RE1944 (EC 2.3.1.65), encoded by BAE71_RS01570 or BAE71_RS01575.
Subsystem: Lipoate metabolism

- H2O + Sedoheptulose 1,7-bisphosphate → phosphate + Sedoheptulose 7-phosphate in the cytosol. Sedoheptulose 1,7-bisphosphate 1-phosphohydrolase, encoded by BAE71_RS14380.
Subsystem: Carbon fixation in photosynthetic organisms

- S-Adenosyl-L-methionine + Phospholipid olefinic fatty acid ⇌ S-Adenosyl-L-homocysteine + H+ + Phospholipid methylene fatty acid in the cytosol. S-Adenosyl-L-methionine:unsaturated-phospholipid methyltransferase, encoded by BAE71_RS24630.
Subsystem: Isoquinoline alkaloid biosynthesis